One subsystem of Gut microbiome atlas model msp_0633, a genome-scale metabolic model of Klebsiella michiganensis 1 (metagenomic species pangenome msp_0633): 13 reactions.
The model file names no subsystems; reactions are grouped by the subsystem or pathway that their identifiers have in BiGG, VMH, KEGG or MetaCyc, so a group may be only a fragment of its pathway.

1. Glycerol:NAD+ oxidoreductase, EC 1.1.1.6
   NADH + H+ + Glycerone -> NAD + Glycerol  (cytosol)

2. ATP:glycerol 3-phosphotransferase, EC 2.7.1.30
   ATP + Glycerol -> ADP + Glycerol-3-phosphate  (cytosol)

3. acyl-CoA:sn-glycerol-3-phosphate 1-O-acyltransferase, EC 2.3.1.15
   Glycerol-3-phosphate + Acyl-CoA -> CoA + 1-Acyl-sn-glycerol 3-phosphate  (cytosol)

4. 1-acylglycerol-3-phosphate O-acyltransferase, EC 2.3.1.51
   1-Acyl-sn-glycerol 3-phosphate + Acyl-CoA -> CoA + 1,2-diacyl-sn-glycerol 3-phosphate  (cytosol)

5. Glycerol:NAD+ oxidoreductase, EC 1.1.1.1, 1.1.1.2, 1.1.1.21, 1.1.1.72
   NADH + H+ + D-Glyceraldehyde -> NAD + Glycerol  (cytosol)

6. Glycerol:NADP+ oxidoreductase, EC 1.1.1.1, 1.1.1.2, 1.1.1.21, 1.1.1.72
   NADPH + H+ + D-Glyceraldehyde -> NADP + Glycerol  (cytosol)

7. D-Glyceraldehyde:NAD+ oxidoreductase, EC 1.2.1.3
   H2O + NAD + D-Glyceraldehyde -> NADH + 2 H+ + Glycerate  (cytosol)

8. Glycerol-ester acylhydrolase, EC 3.1.1.23, 3.1.1.79
   H2O + Glyceride -> Carboxylic acid + H+ + Glycerol  (cytosol)

9. ATP:1,2-diacylglycerol 3-phosphotransferase, EC 2.7.1.107
   ATP + 1,2-Diacyl-sn-glycerol -> ADP + 1,2-diacyl-sn-glycerol 3-phosphate  (cytosol)

10. 1,2-Diacyl-sn-glycerol acylhydrolase, EC 3.1.1.3, 3.1.1.79
   H2O + 1,2-Diacyl-sn-glycerol -> Carboxylic acid + H+ + Glyceride  (cytosol)

11. UDPglucose:1,2-diacylglycerol 3-D-glucosyltransferase, EC 2.4.1.157
   UDP-glucose + 1,2-Diacyl-sn-glycerol <-> UDP + Glcbeta1->3acyl2Gro  (cytosol)

12. Diglucosyl diacylglycerol synthase, EC 2.4.1.-
   UDP-glucose + Glcbeta1->3acyl2Gro <-> UDP + Diglucosyl-diacylglycerol  (cytosol)

13. Phosphatidylglycerol:membrane-derived-oligosaccharide-D-glucose, EC 2.7.8.20
   Phosphatidylglycerol + Diglucosyl-diacylglycerol <-> 1,2-Diacyl-sn-glycerol + Glycerophosphoglycoglycerolipid  (cytosol)

Subsystem: Glycerolipid metabolism